filtered-Reactions.tbl (DriesClose/Validation-PaRMMoSaHN): octane oxidation
Organism: an organism or community that the file does not name
24 reactions and 1 gene.

1. 2,5-dioxopentanoate:NADP+ 5-oxidoreductase (rxn00196_c0), EC 1.2.1.3, 1.1.1.70
   H2O + NADP + 2,5-Dioxopentanoate ⇌ 2 H+ + 2-Oxoglutarate + NADPH  (cytosol)
   Genes: MAHDIM_12250

2. Acetaldehyde:NAD+ oxidoreductase (rxn00506_c0), EC 1.2.1.3, 1.1.1.70
   H2O + NAD + Acetaldehyde → 2 H+ + NADH + Acetate  (cytosol)
   Genes: MAHDIM_12250

3. 3-aminopropanal:NAD+ oxidoreductase (rxn00653_c0), EC 1.2.1.3, 1.1.1.70
   2 H+ + NADH + beta-Alanine ⇌ H2O + NAD + 3-Aminopropanal  (cytosol)
   Genes: MAHDIM_12250

4. D-Glyceraldehyde:NAD+ oxidoreductase (rxn01286_c0), EC 1.2.1.3, 1.1.1.70
   H2O + NAD + D-Glyceraldehyde → 2 H+ + NADH + Glycerate  (cytosol)
   Genes: MAHDIM_12250

5. 4-Aminobutyraldehyde:NAD+ oxidoreductase (rxn01459_c0), EC 1.2.1.3, 1.1.1.70
   H2O + NADP + 4-Aminobutanal → 2 H+ + NADPH + GABA  (cytosol)
   Genes: MAHDIM_12250

6. 4-aminobutanal:NAD+ 1-oxidoreductase (rxn01851_c0), EC 1.2.1.3, 1.1.1.70
   H2O + NAD + 4-Aminobutanal → 2 H+ + NADH + GABA  (cytosol)
   Genes: MAHDIM_12250

7. Indole-3-acetaldehyde:NAD+ oxidoreductase (rxn01937_c0), EC 1.2.1.3, 1.1.1.70
   H2O + NAD + Indoleacetaldehyde ⇌ 2 H+ + NADH + Indoleacetate  (cytosol)
   Genes: MAHDIM_12250

8. 2-Propyn-1-al:NAD+ oxidoreductase (rxn02106_c0), EC 1.2.1.3, 1.1.1.70
   H2O + NAD + 2-Propyn-1-al ⇌ 2 H+ + NADH + Propynoate  (cytosol)
   Genes: MAHDIM_12250

9. D-Glucuronolactone:NAD+ oxidoreductase (rxn02122_c0), EC 1.2.1.3, 1.1.1.70
   2 H2O + NAD + Glucurone → 3 H+ + NADH + D-Glucarate  (cytosol)
   Genes: MAHDIM_12250

10. 4-Trimethylammoniobutanal:NAD+ 1-oxidoreductase (rxn02350_c0), EC 1.2.1.3, 1.1.1.70
   H2O + NAD + 4-Trimethylammoniobutanal ⇌ 2 H+ + NADH + gamma-butyrobetaine  (cytosol)
   Genes: MAHDIM_12250

11. 3,4-Dihydroxyphenylacetaldehyde:NAD+ oxidoreductase (rxn02364_c0), EC 1.2.1.3, 1.1.1.70
   H2O + NAD + Protocatechuatealdehyde ⇌ 2 H+ + NADH + Homoprotocatechuate  (cytosol)
   Genes: MAHDIM_12250

12. (S)-Methylmalonate semialdehyde:NAD+ oxidoreductase (rxn02729_c0), EC 1.2.1.3, 1.1.1.70
   H2O + NAD + 3-Oxo-2-methylpropanoate ⇌ 2 H+ + NADH + Methylmalonate  (cytosol)
   Genes: MAHDIM_12250

13. Imidazole acetaldehyde:NAD+ oxidoreductase (rxn02853_c0), EC 1.2.1.3, 1.1.1.70
   H2O + NAD + Imidazole acetaldehyde ⇌ 2 H+ + NADH + 4-Imidazoleacetate  (cytosol)
   Genes: MAHDIM_12250

14. 3alpha,7alpha-Dihydroxy-5beta-cholestan-26-al:NAD+ oxidoreductase (rxn03106_c0), EC 1.2.1.3, 1.1.1.70
   H2O + NAD + 3alpha,7alpha-Dihydroxy-5beta-cholestan-26-al ⇌ 2 H+ + NADH + 3alpha,7alpha-Dihydroxy-5beta-cholestanate  (cytosol)
   Genes: MAHDIM_12250

15. 3,4-Dihydroxymandelaldehyde:NAD+ oxidoreductase (rxn03335_c0), EC 1.2.1.3, 1.1.1.70
   H2O + NAD + 3,4-Dihydroxymandelaldehyde ⇌ 2 H+ + NADH + Dihydroxymandelic acid  (cytosol)
   Genes: MAHDIM_12250

16. 3-Methoxy-4-hydroxyphenylglycolaldehyde:NAD+ oxidoreductase (rxn03343_c0), EC 1.2.1.3, 1.1.1.70
   H2O + NAD + 3-Methoxy-4-hydroxyphenylglycolaldehyde ⇌ 2 H+ + NADH + Vanillylmandelic acid  (cytosol)
   Genes: MAHDIM_12250

17. 5-Hydroxyindoleacetaldehyde:NAD+ oxidoreductase (rxn03354_c0), EC 1.2.1.3, 1.1.1.70
   H2O + NAD + 5-Hydroxyindoleacetaldehyde ⇌ 2 H+ + NADH + 5-Hydroxyindoleacetate  (cytosol)
   Genes: MAHDIM_12250

18. N4-Acetylaminobutanal:NAD+ oxidoreductase (rxn03423_c0), EC 1.2.1.3, 1.1.1.70
   H2O + NAD + N4-Acetylaminobutanal ⇌ 2 H+ + NADH + 4-Acetamidobutanoate  (cytosol)
   Genes: MAHDIM_12250

19. Chloroacetaldehyde:NAD+ oxidoreductase (rxn03598_c0), EC 1.2.1.3, 1.1.1.70
   H2O + NAD + 2-Chloroethanal ⇌ 2 H+ + NADH + Chloroacetic acid  (cytosol)
   Genes: MAHDIM_12250

20. Aldehyde:NAD+ oxidoreductase (rxn04234_c0), EC 1.2.1.3, 1.1.1.70
   H2O + NAD + Perillaldehyde ⇌ 2 H+ + NADH + Perillic acid  (cytosol)
   Genes: MAHDIM_12250

21. 1-octanal dehydrogenase (NAD+) (rxn09975_c0), EC 1.2.1.3, 1.1.1.70
   H2O + NAD + octanal ⇌ 2 H+ + NADH + octanoate  (cytosol)
   Genes: MAHDIM_12250

22. aldehyde dehydrogenase, putative / antiquitin, putative (rxn31363_c0), EC 1.2.1.3, 1.1.1.70
   H2O + NADP + Acetaldehyde → 2 H+ + NADPH + Acetate  (cytosol)
   Genes: MAHDIM_12250

23. 3-Butyn-1-al:NAD+ oxidoreductase (rxn33160_c0), EC 1.2.1.3, 1.1.1.70
   H2O + NAD + 3-Butyn-1-al ⇌ 2 H+ + NADH + 3-Butynoate  (cytosol)
   Genes: MAHDIM_12250

24. ALDEHYDE DEHYDROGENASE (rxn38862_c0), EC 1.2.1.3, 1.1.1.70
   H2O + NAD + 2-Oxopropanal → 2 H+ + Pyruvate + NADH  (cytosol)
   Genes: MAHDIM_12250